One subsystem of D_formicigenerans (behzadk/ParaGEM), a genome-scale metabolic model of an organism or community that the file does not name: 29 reactions and 9 genes.
The model file names no subsystems; reactions are grouped by the subsystem or pathway that their identifiers have in BiGG, VMH, KEGG or MetaCyc, so a group may be only a fragment of its pathway.

- Calcium [cytosol] + H+ [periplasm] => H+ [cytosol] + Calcium [periplasm]. Calcium (Ca+2) transport out via proton antiport (periplasm), no gene assigned.
- Calcium [cytosol] + Sodium [periplasm] <=> Sodium [cytosol] + Calcium [periplasm]. Calcium / sodium antiporter (1:1), encoded by EDR46355_1.
- H+ [cytosol] + 2 Chloride [periplasm] => 2 Chloride [cytosol] + H+ [periplasm]. Chloride transport out via proton antiport (2:1) (periplasm), encoded by EDR48363_1.
- ATP [cytosol] + H2O [cytosol] + Fe-enterobactin [periplasm] => ADP [cytosol] + Fe-enterobactin [cytosol] + H+ [cytosol] + Phosphate [cytosol]. Fe-enterobactin transport via ABC system (periplasm) (EC 3.6.3.34), no gene assigned.
- Fe-enterobactin + 3 H2O => 3 2,3-dihydroxybenzoylserine + Fe3+ + 3 H+ in the cytosol. Enterochelin Esterase (Fe containing), no gene assigned.
- Flavin adenine dinucleotide reduced + 2 Fe-enterobactin => 2 Enterochelin + Flavin adenine dinucleotide oxidized + 2 Fe2+ + 2 H+ in the cytosol. Fe-enterobactin reduction (Fe(III)-unloading), no gene assigned.
- Fe2+ [cytosol] + H+ [periplasm] => H+ [cytosol] + Fe2+ [periplasm]. Iron (Fe+2) transport out via proton antiport (periplasm), encoded by EDR46595_1.
- Fe2+ [periplasm] => Fe2+ [cytosol]. Iron (+2) transport in via permease (no H+), encoded by EDR47005_1.
- Enterochelin [periplasm] + H+ [periplasm] => H+ [cytosol] + Enterochelin [extracellular space]. Enterochelin transport (secretion periplasm), no gene assigned.
- H+ [periplasm] + Potassium [periplasm] => H+ [cytosol] + Potassium [cytosol]. Potassium transport in via proton symport (periplasm), encoded by EDR45689_1.
- 2 H+ [cytosol] + Magnesium [periplasm] <=> Magnesium [cytosol] + 2 H+ [periplasm]. Magnesium (Mg+2) transport in/out via proton antiport (periplasm), no gene assigned.
- ATP [cytosol] + H2O [cytosol] + Magnesium [periplasm] => ADP [cytosol] + H+ [cytosol] + Magnesium [cytosol] + Phosphate [cytosol]. Magnesium (Mg+2) ABC transporter (ubtake, periplasm) (EC 3.6.3.2), encoded by EDR46975_1 or EDR47465_1.
- Ammonium [periplasm] <=> Ammonium [cytosol]. Ammonia reversible transport (periplasm), spontaneous (no gene).
- ATP [cytosol] + H2O [cytosol] + Salmochelin-S4-Fe-III [periplasm] => ADP [cytosol] + H+ [cytosol] + Phosphate [cytosol] + Salmochelin-S4-Fe-III [cytosol]. Salmochelin S4 Fe III transport via ABC system periplasm, no gene assigned.
- Flavin adenine dinucleotide reduced + 2 Salmochelin-S4-Fe-III => Flavin adenine dinucleotide oxidized + 2 Fe2+ + 2 H+ + 2 Salmochelin-S4 in the cytosol. Salmochelin S4 Fe III reduction Fe III unloading, no gene assigned.
- H+ [periplasm] + Salmochelin-S4 [periplasm] => H+ [cytosol] + Salmochelin-S4 [extracellular space]. Salmochelin S4 transport secretion periplasm, no gene assigned.
- Cadmium [cytosol] + H+ [periplasm] => H+ [cytosol] + Cadmium [periplasm]. Cadmium (Cd+2) transport out via proton antiport (periplasm), encoded by EDR46595_1.
- Cadmium [periplasm] => Cadmium [cytosol]. Cadmium (+2) transport in via permease (no H+), encoded by EDR47005_1.
- Co2+ [cytosol] + H+ [periplasm] => H+ [cytosol] + Co2+ [periplasm]. Cobalt (Co+2) transport out via proton antiport (periplasm), encoded by EDR46595_1.
- Co2+ [periplasm] => Co2+ [cytosol]. Cobalt transport in via permease (no H+), encoded by EDR47005_1.
- ATP [cytosol] + Cu2+ [cytosol] + H2O [cytosol] => ADP [cytosol] + H+ [cytosol] + Phosphate [cytosol] + Cu2+ [periplasm]. Copper (Cu+2) ABC transporter (periplasm) (EC 3.6.3.4), encoded by EDR48568_1.
- Cu2+ [periplasm] => Cu2+ [cytosol]. Copper transport in via permease (no H+), encoded by EDR47005_1.
- Mn2+ [cytosol] + H+ [periplasm] => H+ [cytosol] + Mn2+ [periplasm]. Manganese (Mn+2) transport out via proton antiport (periplasm), encoded by EDR46595_1.
- Mn2+ [periplasm] => Mn2+ [cytosol]. Manganese transport in via permease (no H+), encoded by EDR47005_1.
- Nickel [cytosol] + H+ [periplasm] => H+ [cytosol] + Nickel [periplasm]. Nickle (Ni+2) transport out via proton antiport (periplasm), encoded by EDR46595_1.
- Nickel [periplasm] => Nickel [cytosol]. Nickel (+2) transport in via permease (no H+), no gene assigned.
- ATP [cytosol] + H2O [cytosol] + Zinc [cytosol] => ADP [cytosol] + H+ [cytosol] + Phosphate [cytosol] + Zinc [periplasm]. Zinc (Zn+2) ABC transporter, efflux (periplasm) (EC 3.6.3.5), encoded by EDR48150_1.
- Zinc [periplasm] => Zinc [cytosol]. Zinc transport in via permease (no H+), encoded by EDR47005_1.
- Zinc [cytosol] + H+ [periplasm] => H+ [cytosol] + Zinc [periplasm]. Zinc (Zn+2) transport out via proton antiport (periplasm), encoded by EDR46595_1.

Subsystem: Inorganic Ion Transport and Metabolism